A KEGG organism pathway
Organism: Listeria monocytogenes SLCC2540 (serotype 3b) (Prokaryotes > Bacteria > Bacilli > Listeria)
Derived from the reference map by orthology, which does not show that the pathway is active here.

[Genes]
  eno (LMOSLCC2540_2488): enolase [K01689; EC 4.2.1.11]
  pnp (LMOSLCC2540_1381): polyribonucleotide nucleotidyltransferase [K00962; EC 2.7.7.8]
  vacB (LMOSLCC2540_2482): ribonuclease R [K12573; EC 3.1.13.1]
  LMOSLCC2540_0864: ATP-dependent RNA helicase [K05592; EC 5.6.2.7]
  dbpA (LMOSLCC2540_1294): ATP-dependent RNA helicase [K05592; EC 5.6.2.7]
  LMOSLCC2540_2023: putative ATP-dependent DNA helicase [K03654; EC 5.6.2.4]
  recQ (LMOSLCC2540_2810): ATP-dependent DNA helicase [K03654; EC 5.6.2.4]
  rho (LMOSLCC2540_2584): transcription termination factor [K03628]
  LMOSLCC2540_1451: hydrolase, HAD superfamily [K18682; EC 3.1.-.-]
  LMOSLCC2540_1027: Zn-dependent hydrolase [K12574; EC 3.1.-.-]
  LMOSLCC2540_1513: metallo-beta-lactamase family protein [K12574; EC 3.1.-.-]
  pfk (LMOSLCC2540_1651): 6-phosphofructokinase [K00850; EC 2.7.1.11]
  dnaK (LMOSLCC2540_1552): heat shock / chaperone protein [K04043]
  groEL (LMOSLCC2540_2161): chaperone protein [K04077; EC 5.6.1.7]
  hfq (LMOSLCC2540_1346): host factor-1 protein [K03666]

The pathway described above: RNA degradation - Listeria monocytogenes SLCC2540 (serotype 3b)
KEGG pathway lmot03018
Class: Genetic Information Processing > Folding, sorting and degradation
